AGORA2 Aeromonas veronii AER397: Terpenoid backbone biosynthesis
Organism: Aeromonas veronii AER397
19 reactions and 18 genes.

1. 1-deoxy-D-xylulose 5-phosphate synthase, EC 4.1.3.37
   Glyceraldehyde 3-phosphate + proton + Pyruvate => Carbon dioxide + 1-deoxy-D-xylulose 5-phosphate  (cytosol)
   Genes: 1073384.3.532.peg

2. 1-deoxy-D-xylulose reductoisomerase, reversible, EC 1.1.1.267
   1-deoxy-D-xylulose 5-phosphate + proton + Nicotinamide adenine dinucleotide phosphate - reduced <=> 2-C-methyl-D-erythritol 4-phosphate + Nicotinamide adenine dinucleotide phosphate  (cytosol)
   Genes: HMPREF1169_RS03345 or WP_005349770.1

3. 2-C-methyl-D-erythritol 4-phosphate cytidylyltransferase, EC 2.7.7.60
   2-C-methyl-D-erythritol 4-phosphate + CTP + proton => 4-(cytidine 5-diphospho)-2-C-methyl-D-erythritol + Diphosphate  (cytosol)
   Genes: WP_005354511.1 or HMPREF1169_RS14965

4. 4-(cytidine 5-diphospho)-2-C-methyl-D-erythritol kinase, EC 2.7.1.148
   4-(cytidine 5-diphospho)-2-C-methyl-D-erythritol + ATP => 2-phospho-4-(cytidine 5-diphospho)-2-C-methyl-D-erythritol + ADP + proton  (cytosol)
   Genes: HMPREF1169_RS13500

5. 2-C-methyl-D-erythritol 2,4-cyclodiphosphate synthase, EC 4.6.1.12
   2-phospho-4-(cytidine 5-diphospho)-2-C-methyl-D-erythritol => 2-C-methyl-D-erythritol 2,4-cyclodiphosphate + CMP  (cytosol)
   Genes: ispF [WP_005335518.1] or HMPREF1169_RS14960

6. 2C-methyl-D-erythritol 2,4 cyclodiphosphate dehydratase, EC 1.17.7.1
   2-C-methyl-D-erythritol 2,4-cyclodiphosphate + Nicotinamide adenine dinucleotide - reduced => 1-hydroxy-2-methyl-2-(E)-butenyl 4-diphosphate + Water + Nicotinamide adenine dinucleotide  (cytosol)
   Genes: HMPREF1169_RS06570

7. 1-hydroxy-2-methyl-2-(E)-butenyl 4-diphosphate reductase (dmpp), EC 1.17.1.2
   1-hydroxy-2-methyl-2-(E)-butenyl 4-diphosphate + proton + Nicotinamide adenine dinucleotide - reduced => Dimethylallyl diphosphate + Water + Nicotinamide adenine dinucleotide  (cytosol)
   Genes: WP_005348935.1 or HMPREF1169_RS01310

8. Dimethylallyl-diphosphate:aspulvinone-E dimethylallyltransferase
   Aspulvinone E + 2 Dimethylallyl diphosphate <=> Aspulvinone H + 2 Diphosphate  (cytosol)
   Genes: HMPREF1169_RS19240

9. 4-hydroxy-3-methylbut-2-enyl diphosphate reductase (NADP), reversible, EC 1.17.1.2
   1-hydroxy-2-methyl-2-(E)-butenyl 4-diphosphate + proton + Nicotinamide adenine dinucleotide phosphate - reduced <=> Dimethylallyl diphosphate + Water + Nicotinamide adenine dinucleotide phosphate  (cytosol)
   Genes: WP_005348935.1 or HMPREF1169_RS01310

10. dimethylallyl-diphosphate:leachianone-G 2-dimethylallyltransferase
   Dimethylallyl diphosphate + Leachianone G <=> Diphosphate + Sophoraflavanone G  (cytosol)
   Genes: HMPREF1169_RS02115 or WP_041980651.1

11. dimethylallyl-diphosphate:naringenin 8-dimethylallyltransferase
   Dimethylallyl diphosphate + Naringenin <=> Flavaprenin + Diphosphate  (cytosol)
   Genes: HMPREF1169_RS16105

12. 1-hydroxy-2-methyl-2-(E)-butenyl 4-diphosphate reductase (ipdp), EC 1.17.1.2
   1-hydroxy-2-methyl-2-(E)-butenyl 4-diphosphate + proton + Nicotinamide adenine dinucleotide - reduced => Water + Isopentenyl diphosphate + Nicotinamide adenine dinucleotide  (cytosol)
   Genes: WP_005348935.1 or HMPREF1169_RS01310

13. geranylgeranyltranstransferase, EC 2.5.1.81
   2-trans,6-trans,10-trans-geranylgeranyl diphosphate(3-) + Isopentenyl diphosphate => all-trans-Pentaprenyl diphosphate + Diphosphate  (cytosol)
   Genes: HMPREF1169_RS02145 or WP_005339034.1

14. trans-pentaprenyltranstransferase, EC 2.5.1.90
   Isopentenyl diphosphate + all-trans-Pentaprenyl diphosphate => all-trans-Hexaprenyl diphosphate + Diphosphate  (cytosol)
   Genes: WP_005339034.1 or HMPREF1169_RS02145

15. trans-hexaprenyltranstransferase, EC 2.5.1.30
   all-trans-Hexaprenyl diphosphate + Isopentenyl diphosphate => all-trans-Heptaprenyl diphosphate + Diphosphate  (cytosol)
   Genes: WP_005339034.1 or HMPREF1169_RS02145

16. all-trans-Heptaprenyltransferase, EC 2.5.1.90
   all-trans-Heptaprenyl diphosphate + Isopentenyl diphosphate => all-trans-Octaprenyl diphosphate + Diphosphate  (cytosol)
   Genes: WP_005339034.1 or HMPREF1169_RS02145

17. isopentenyl-diphosphateNAD(P)+ oxidoreductase, EC 1.17.1.2
   1-hydroxy-2-methyl-2-(E)-butenyl 4-diphosphate + proton + Nicotinamide adenine dinucleotide phosphate - reduced => Water + Isopentenyl diphosphate + Nicotinamide adenine dinucleotide phosphate  (cytosol)
   Genes: HMPREF1169_RS01310 or WP_005348935.1

18. S-prenyl-L-cysteine:oxygen oxidoreductase
   Water + O2 + Prenyl-L-cysteine => L-cysteine + Hydrogen peroxide + Prenal  (cytosol)
   Genes: WP_005352745.1

19. solanesyl-diphosphate:4-hydroxybenzoate nonaprenyltransferase
   4-hydroxybenzoate + all-trans-Nonaprenyl diphosphate; solanesyl diphosphate <=> Nonaprenyl-4-hydroxybenzoate + Diphosphate  (cytosol)
   Genes: HMPREF1169_RS19240